One subsystem of Leptolyngbya_sp.O-77 (paromita98/RECONSTRUCTION-OF-GENOME-SCALE-METABOLIC-MODEL), a genome-scale metabolic model of an organism or community that the file does not name: 87 reactions and 9 genes.

- ATP + CoA + Butyrate -> PPi + H+ + AMP + Butyryl-CoA in the cytosol. Butanoate:CoA ligase (AMP-forming) (EC 6.2.1.2, 6.2.1.3), encoded by NZ_AP017367_1_2399742_2401505. KEGG R01176; MetaNetX MNXR106852.
- ATP + CoA + Palmitate -> PPi + H+ + AMP + Palmitoyl-CoA in the cytosol. Palmitate:CoA ligase (AMP-forming) (EC 6.2.1.2, 6.2.1.3), encoded by NZ_AP017367_1_2399742_2401505. KEGG R01280; MetaNetX MNXR99153.
- ATP + CoA + fa1 -> PPi + AMP + fa1coa in the cytosol. FACOAL140(ISO) (EC 6.2.1.2, 6.2.1.3), encoded by NZ_AP017367_1_2399742_2401505.
- ATP + CoA + fa4 -> PPi + AMP + fa4coa in the cytosol. FACOAL150(anteiso) (EC 6.2.1.2, 6.2.1.3), encoded by NZ_AP017367_1_2399742_2401505.
- ATP + CoA + fa3 -> PPi + AMP + fa3coa in the cytosol. FACOAL150(ISO) (EC 6.2.1.2, 6.2.1.3), encoded by NZ_AP017367_1_2399742_2401505.
- ATP + CoA + fa6 -> PPi + AMP + fa6coa in the cytosol. FACOAL160(ISO) (EC 6.2.1.2, 6.2.1.3), encoded by NZ_AP017367_1_2399742_2401505.
- ATP + CoA + fa12 -> PPi + AMP + fa12coa in the cytosol. FACOAL170(anteiso) (EC 6.2.1.2, 6.2.1.3), encoded by NZ_AP017367_1_2399742_2401505.
- ATP + CoA + fa11 -> PPi + AMP + fa11coa in the cytosol. FACOAL170(ISO) (EC 6.2.1.2, 6.2.1.3), encoded by NZ_AP017367_1_2399742_2401505.
- (R)-3-Hydroxybutanoyl-[acyl-carrier protein] -> H2O + But-2-enoyl-[acyl-carrier protein] in the cytosol. (3R)-3-Hydroxybutanoyl-[acyl-carrier-protein] hydro-lyase (EC 4.2.1.59, 4.2.1.58, 4.2.1.60, 4.2.1.61), encoded by NZ_AP017367_1_259765_259325. KEGG R04428; MetaNetX MNXR94886.
- (R)-3-Hydroxyacyl-[acyl-carrier protein] <-> H2O + But-2-enoyl-[acyl-carrier protein] in the cytosol. 3-hydroxyacyl-[acyl-carrier-protein] dehydratase (n-C4:0) (EC 4.2.1.59, 4.2.1.58, 4.2.1.60, 4.2.1.61), encoded by NZ_AP017367_1_259765_259325.
- D-3-Hydroxyhexanoyl-[acp] <-> H2O + (2E)-Hexenoyl-[acp] in the cytosol. (3R)-3-Hydroxybutanoyl-[acyl-carrier-protein] hydro-lyase (EC 2.3.1.86), encoded by NZ_AP017367_1_259765_259325 or NZ_AP017367_1_648663_650432. KEGG R04954; MetaNetX MNXR94887.
- H+ + NADPH + (2E)-Hexenoyl-[acp] -> NADP + Hexanoyl-ACP in the cytosol. Hexanoyl-[acyl-carrier protein]:oxoacyl- and enoyl-reducing and thioester-hydrolysing) (EC 1.3.1.10, 1.3.1.104, 1.3.1.39), encoded by NZ_AP017367_1_1185278_1186039 or NZ_AP017367_1_648663_650432. KEGG R04956; MetaNetX MNXR109247.
- H+ + Hexanoyl-ACP + Malonyl-acyl-carrierprotein- -> CO2 + 3-oxooctanoyl-acp + ACP in the cytosol. hexanoyl-[acyl-carrier protein]:malonyl-[acyl-carrier-protein] C-acyltransferase (decarboxylating) (EC 2.3.1.179, 2.3.1.41), encoded by NZ_AP017367_1_3902520_3903743 or NZ_AP017367_1_648663_650432 or NZ_AP017367_1_808403_807441. KEGG R04957; MetaNetX MNXR109248.
- NADP + (R)-3-Hydroxyoctanoyl-[acyl-carrier protein] <-> H+ + NADPH + 3-oxooctanoyl-acp in the cytosol. (3R)-3-Hydroxyoctanoyl-[acyl-carrier-protein]:NADP+ oxidoreductase (EC 1.1.1.100), encoded by NZ_AP017367_1_3282122_3281394 or NZ_AP017367_1_648663_650432. KEGG R04536; MetaNetX MNXR94953.
- R-3-hydroxypalmitoyl-acyl-carrierprotein- <-> H2O + (2E)-Hexadecenoyl-[acp] in the cytosol. (3R)-3-Hydroxypalmitoyl-[acyl-carrier-protein] hydro-lyase (EC 2.3.1.86), encoded by NZ_AP017367_1_259765_259325 or NZ_AP017367_1_648663_650432. KEGG R04544; MetaNetX MNXR94881.
- H+ + NADPH + (2E)-Hexadecenoyl-[acp] <-> NADP + Palmitoyl-ACP in the cytosol. trans hexadecenoyl-[acp] reductase (NADPH, B-specific) (EC 1.3.1.10, 1.3.1.104, 1.3.1.39), encoded by NZ_AP017367_1_1185278_1186039.
- H+ + Malonyl-acyl-carrierprotein- + Palmitoyl-ACP -> CO2 + ACP + 3-Oxooctadecanoyl-[acyl-carrier protein] in the cytosol. 3-oxoacyl-[acyl-carrier-protein] synthase (n-C18:0) (EC 2.3.1.179, 2.3.1.41), encoded by NZ_AP017367_1_3902520_3903743.
- H+ + NADPH + 3-Oxooctadecanoyl-[acyl-carrier protein] <-> NADP + R-3-Hydroxyoctadecanoyl-acyl-carrierprotein- in the cytosol. 3-oxoacyl-[acyl-carrier-protein] reductase (n-C18:0) (EC 1.1.1.100), encoded by NZ_AP017367_1_3282122_3281394.
- R-3-Hydroxyoctadecanoyl-acyl-carrierprotein- -> H2O + trans-octadec-2-enoyl-[acyl-carrier protein] in the cytosol. 3-hydroxyacyl-[acyl-carrier-protein] dehydratase (n-C18:0) (EC 4.2.1.59, 4.2.1.58, 4.2.1.60, 4.2.1.61), encoded by NZ_AP017367_1_259765_259325. KEGG R07764; MetaNetX MNXR94883.
- (R)-3-Hydroxyoctanoyl-[acyl-carrier protein] -> H2O + (2E)-Octenoyl-[acp] in the cytosol. (3R)-3-Hydroxybutanoyl-[acyl-carrier-protein] hydro-lyase (EC 2.3.1.86), encoded by NZ_AP017367_1_259765_259325 or NZ_AP017367_1_648663_650432. KEGG R04537; MetaNetX MNXR94888.
- H+ + NADPH + (2E)-Octenoyl-[acp] -> NADP + Octanoyl-ACP in the cytosol. Octanoyl-[acyl-carrier protein]:malonyl-CoA C-acyltransferase(decarboxylating, oxoacyl- and enoyl-reducing and thioester-hydrolysing) (EC 1.3.1.10, 1.3.1.104, 1.3.1.39), encoded by NZ_AP017367_1_1185278_1186039 or NZ_AP017367_1_648663_650432. KEGG R04959; MetaNetX MNXR109250.
- H+ + Octanoyl-ACP + Malonyl-acyl-carrierprotein- -> CO2 + 3-oxodecanoyl-acp + ACP in the cytosol. Octanoyl-[acyl-carrier protein]:malonyl-[acyl-carrier-protein] C-acyltransferase (decarboxylating) (EC 2.3.1.179, 2.3.1.41), encoded by NZ_AP017367_1_3902520_3903743 or NZ_AP017367_1_648663_650432 or NZ_AP017367_1_808403_807441. KEGG R04960; MetaNetX MNXR109251.
- H+ + NADPH + 3-oxodecanoyl-acp -> NADP + (R)-3-Hydroxydecanoyl-[acyl-carrier protein] in the cytosol. (3R)-3-Hydroxydecanoyl-[acyl-carrier-protein]:NADP+ oxidoreductase (EC 1.1.1.100), encoded by NZ_AP017367_1_3282122_3281394 or NZ_AP017367_1_648663_650432. KEGG R04534; MetaNetX MNXR94941.
- (R)-3-Hydroxydecanoyl-[acyl-carrier protein] <-> H2O + (2E)-Decenoyl-[acp] in the cytosol. (3R)-3-Hydroxybutanoyl-[acyl-carrier-protein] hydro-lyase (EC 2.3.1.86), encoded by NZ_AP017367_1_259765_259325 or NZ_AP017367_1_648663_650432. KEGG R04535; MetaNetX MNXR94876.
- H2O + Octanoyl-ACP -> H+ + ACP + octanoate in the cytosol. fatty-acyl-ACP hydrolase (EC 3.1.2.14), no gene assigned. KEGG R08157; MetaNetX MNXR111734.
- ATP + CoA + octanoate -> PPi + H+ + AMP + Octanoyl-CoA in the cytosol. octanoyl-CoA ligase (EC 6.2.1.2, 6.2.1.3), encoded by NZ_AP017367_1_2399742_2401505. MetaNetX MNXR99205.
- HMA <-> H2O + (2E)-Tetradecenoyl-[acp] in the cytosol. (3R)-3-Hydroxypalmitoyl-[acyl-carrier-protein] hydro-lyase (EC 2.3.1.86), encoded by NZ_AP017367_1_259765_259325 or NZ_AP017367_1_648663_650432. KEGG R04568; MetaNetX MNXR94879.
- NADP + R-3-hydroxypalmitoyl-acyl-carrierprotein- <-> H+ + NADPH + 3-oxohexadecanoyl-acp in the cytosol. (3R)-3-Hydroxypalmitoyl-[acyl-carrier-protein]:NADP+ oxidoreductase (EC 1.1.1.100), encoded by NZ_AP017367_1_3282122_3281394 or NZ_AP017367_1_648663_650432. KEGG R04543; MetaNetX MNXR94946.
- NADP + D-3-Hydroxyhexanoyl-[acp] <-> H+ + NADPH + 3-Oxohexanoyl-[acp] in the cytosol. (3R)-3-Hydroxyhexanoyl-[acyl-carrier-protein]:NADP+ oxidoreductase (EC 1.1.1.100), encoded by NZ_AP017367_1_3282122_3281394 or NZ_AP017367_1_648663_650432. KEGG R04953; MetaNetX MNXR94952.
- NADP + (R)-3-Hydroxybutanoyl-[acyl-carrier protein] <-> H+ + NADPH + Acetoacetyl-ACP in the cytosol. (3R)-3-Hydroxybutanoyl-[acyl-carrier protein]:NADP+ oxidoreductase (EC 1.1.1.100), encoded by NZ_AP017367_1_3282122_3281394 or NZ_AP017367_1_648663_650432. KEGG R04533; MetaNetX MNXR94951.
- NADP + D-3-Hydroxydodecanoyl-[acp] <-> H+ + NADPH + 3-oxododecanoyl-acp in the cytosol. (3R)-3-Hydroxydodecanoyl-[acyl-carrier-protein]:NADP+ oxidoreductase (EC 1.1.1.100), encoded by NZ_AP017367_1_3282122_3281394 or NZ_AP017367_1_648663_650432. KEGG R04964; MetaNetX MNXR94942.
- NADP + HMA <-> H+ + NADPH + 3-oxotetradecanoyl-acp in the cytosol. (3R)-3-Hydroxytetradecanoyl-[acyl-carrier-protein]:NADP+ oxidoreductase (EC 1.1.1.100), encoded by NZ_AP017367_1_3282122_3281394 or NZ_AP017367_1_648663_650432. KEGG R04566; MetaNetX MNXR94944.
- H+ + Myristoyl-ACP + Malonyl-acyl-carrierprotein- -> CO2 + 3-oxohexadecanoyl-acp + ACP in the cytosol. Tetradecanoyl-[acyl-carrier protein]:malonyl-[acyl-carrier-protein] C-acyltransferase (decarboxylating) (EC 2.3.1.179, 2.3.1.41), encoded by NZ_AP017367_1_3902520_3903743 or NZ_AP017367_1_648663_650432 or NZ_AP017367_1_808403_807441. KEGG R04968; MetaNetX MNXR109257.
- H+ + Butyryl-ACP + Malonyl-acyl-carrierprotein- -> CO2 + 3-Oxohexanoyl-[acp] + ACP in the cytosol. butyryl-[acyl-carrier protein]:malonyl-[acyl-carrier-protein] C-acyltransferase (decarboxylating) (EC 2.3.1.179, 2.3.1.41), encoded by NZ_AP017367_1_3902520_3903743 or NZ_AP017367_1_648663_650432 or NZ_AP017367_1_808403_807441. KEGG R04952; MetaNetX MNXR109245.
- H+ + Decanoyl-ACP + Malonyl-acyl-carrierprotein- -> CO2 + 3-oxododecanoyl-acp + ACP in the cytosol. Decanoyl-[acyl-carrier protein]:malonyl-[acyl-carrier-protein] C-acyltransferase (decarboxylating) (EC 2.3.1.179, 2.3.1.41), encoded by NZ_AP017367_1_3902520_3903743 or NZ_AP017367_1_648663_650432 or NZ_AP017367_1_808403_807441. KEGG R04963; MetaNetX MNXR109254.
- H+ + NADPH + (2E)-Dodecenoyl-[acp] -> NADP + Dodecanoyl-ACP in the cytosol. Dodecanoyl-[acyl-carrier protein]: malonyl-CoA C-acyltransferase(decarboxylating, oxoacyl- and enoyl-reducing and thioester-hydrolysing) (EC 1.3.1.10, 1.3.1.104, 1.3.1.39), encoded by NZ_AP017367_1_1185278_1186039 or NZ_AP017367_1_648663_650432. KEGG R04725; MetaNetX MNXR109081.
- H+ + Dodecanoyl-ACP + Malonyl-acyl-carrierprotein- -> CO2 + 3-oxotetradecanoyl-acp + ACP in the cytosol. dodecanoyl-[acyl-carrier-protein]:malonyl-[acyl-carrier-protein] C-acyltransferase (decarboxylating) (EC 2.3.1.179, 2.3.1.41), encoded by NZ_AP017367_1_3902520_3903743 or NZ_AP017367_1_648663_650432 or NZ_AP017367_1_808403_807441. KEGG R04726; MetaNetX MNXR109082.
- H2O + Dodecanoyl-ACP -> H+ + ACP + ddca in the cytosol. Dodecanoyl-[acyl-carrier-protein] hydrolase (EC 3.1.2.21), encoded by NZ_AP017367_1_1132494_1134830 or NZ_AP017367_1_3479093_3476793. KEGG R04014; MetaNetX MNXR108591.
- ATP + CoA + ddca -> PPi + H+ + AMP + Lauroyl-CoA in the cytosol. acyl-coenzyme A ligase (EC 6.2.1.2, 6.2.1.3), encoded by NZ_AP017367_1_2399742_2401505. MetaNetX MNXR120051.
- H+ + NADPH + trans-2,3-Dehydroacyl-[acyl-carrier protein] -> NADP + Acyl-[acyl-carrier protein] in the cytosol. Acyl-[acyl-carrier protein]:NADP+ oxidoreductase (A-specific) (EC 1.3.1.10, 1.3.1.104, 1.3.1.39), encoded by NZ_AP017367_1_1185278_1186039. KEGG R01404; MetaNetX MNXR106971.
- R-3-hydroxypalmitoyl-acyl-carrierprotein- <-> H2O + 2-Hexadecenoyl-[acyl-carrier protein] in the cytosol. (3R)-3-Hydroxypalmitoyl-[acyl-carrier protein] hydro-lyase (EC 4.2.1.59, 4.2.1.58, 4.2.1.60, 4.2.1.61), encoded by NZ_AP017367_1_259765_259325.
- H+ + Malonyl-acyl-carrierprotein- + cis-dec-3-enoyl-[acyl-carrier protein] -> CO2 + ACP + 3-oxo-cis-dodec-5-enoyl-[acyl-carrier protein] in the cytosol. 3-oxoacyl-[acyl-carrier-protein] synthase (n-C12:1) (EC 2.3.1.179, 2.3.1.41), encoded by NZ_AP017367_1_3902520_3903743.
- H+ + NADPH + 3-oxo-cis-dodec-5-enoyl-[acyl-carrier protein] <-> NADP + (R)-3-hydroxy-cis-dodec-5-enoyl-[acyl-carrier protein] in the cytosol. 3-oxoacyl-[acyl-carrier-protein] reductase (n-C12:1) (EC 1.1.1.100), encoded by NZ_AP017367_1_3282122_3281394.
- (R)-3-hydroxy-cis-dodec-5-enoyl-[acyl-carrier protein] -> H2O + trans-3-cis-5-dodecenoyl-[acyl-carrier protein] in the cytosol. 3-hydroxyacyl-[acyl-carrier-protein] dehydratase (n-C12:1) (EC 4.2.1.59, 4.2.1.58, 4.2.1.60, 4.2.1.61), encoded by NZ_AP017367_1_259765_259325.
- H+ + Malonyl-acyl-carrierprotein- + cis-dodec-5-enoyl-[acyl-carrier protein] -> CO2 + ACP + 3-oxo-cis-myristol-7-eoyl-[acyl-carrier protein] in the cytosol. 3-oxoacyl-[acyl-carrier-protein] synthase (n-C14:1) (EC 2.3.1.179, 2.3.1.41), encoded by NZ_AP017367_1_3902520_3903743.
- H+ + NADPH + 3-oxo-cis-myristol-7-eoyl-[acyl-carrier protein] <-> NADP + (R)-3-hydroxy-cis-myristol-7-eoyl-[acyl-carrier protein] in the cytosol. 3-oxoacyl-[acyl-carrier-protein] reductase (n-C14:1) (EC 1.1.1.100), encoded by NZ_AP017367_1_3282122_3281394.
- (R)-3-hydroxy-cis-myristol-7-eoyl-[acyl-carrier protein] -> H2O + trans-3-cis-7-myristoleoyl-[acyl-carrier protein] in the cytosol. 3-hydroxyacyl-[acyl-carrier-protein] dehydratase (n-C14:1) (EC 4.2.1.59, 4.2.1.58, 4.2.1.60, 4.2.1.61), encoded by NZ_AP017367_1_259765_259325.
- H+ + Malonyl-acyl-carrierprotein- + Tetradecenoyl-ACP -> CO2 + ACP + 3-oxo-cis-palm-9-eoyl-[acyl-carrier protein] in the cytosol. 3-oxoacyl-[acyl-carrier-protein] synthase (n-C16:1) (EC 2.3.1.179, 2.3.1.41), encoded by NZ_AP017367_1_3902520_3903743.
- H+ + NADPH + 3-oxo-cis-palm-9-eoyl-[acyl-carrier protein] <-> NADP + (R)-3-hydroxy-cis-palm-9-eoyl-[acyl-carrier protein] in the cytosol. 3-oxoacyl-[acyl-carrier-protein] reductase (n-C16:1) (EC 1.1.1.100), encoded by NZ_AP017367_1_3282122_3281394.
- (R)-3-hydroxy-cis-palm-9-eoyl-[acyl-carrier protein] -> H2O + trans-3-cis-9-palmitoleoyl-[acyl-carrier protein] in the cytosol. 3-hydroxyacyl-[acyl-carrier-protein] dehydratase (n-C16:1) (EC 4.2.1.59, 4.2.1.58, 4.2.1.60, 4.2.1.61), encoded by NZ_AP017367_1_259765_259325.
- H+ + Malonyl-acyl-carrierprotein- + Hexadecenoyl-ACP -> CO2 + ACP + 3-oxo-cis-vacc-11-enoyl-[acyl-carrier protein] in the cytosol. 3-oxoacyl-[acyl-carrier-protein] synthase (n-C18:1) (EC 2.3.1.179, 2.3.1.41), encoded by NZ_AP017367_1_3902520_3903743.
- H+ + NADPH + 3-oxo-cis-vacc-11-enoyl-[acyl-carrier protein] <-> NADP + (R)-3-hydroxy-cis-vacc-11-enoyl-[acyl-carrier protein] in the cytosol. 3-oxoacyl-[acyl-carrier-protein] reductase (n-C18:1) (EC 1.1.1.100), encoded by NZ_AP017367_1_3282122_3281394.
- (R)-3-hydroxy-cis-vacc-11-enoyl-[acyl-carrier protein] -> H2O + trans-3-cis-11-vacceoyl-[acyl-carrier protein] in the cytosol. 3-hydroxyacyl-[acyl-carrier-protein] dehydratase (n-C18:1) (EC 4.2.1.59, 4.2.1.58, 4.2.1.60, 4.2.1.61), encoded by NZ_AP017367_1_259765_259325.
- H2O + Decanoyl-ACP -> H+ + ACP + Decanoate in the cytosol. fatty-acyl-ACP hydrolase (EC 3.1.2.14), no gene assigned. KEGG R08158; MetaNetX MNXR111735.
- ATP + CoA + Decanoate -> PPi + H+ + AMP + Decanoyl-CoA in the cytosol. fatty-acid--CoA ligase (decanoate), peroxisomal (EC 6.2.1.2, 6.2.1.3), encoded by NZ_AP017367_1_2399742_2401505. MetaNetX MNXR118203.
- H2O + Myristoyl-ACP -> H+ + ACP + Myristic acid in the cytosol. fatty-acyl-ACP hydrolase (EC 3.1.2.14), no gene assigned. KEGG R08159; MetaNetX MNXR111736.
- ATP + CoA + Myristic acid -> PPi + H+ + AMP + Myristoyl-CoA in the cytosol. acyl-coenzyme A ligase (EC 6.2.1.2, 6.2.1.3), encoded by NZ_AP017367_1_2399742_2401505.
- ATP [cytosol] + CoA [cytosol] + H+ [extracellular space] + Decanoate [extracellular space] -> PPi [cytosol] + 2 H+ [cytosol] + AMP [cytosol] + Decanoyl-CoA [cytosol]. fatty-acid-CoA ligase (decanoate transport via vectoral Co-A coupling) (EC 6.2.1.2, 6.2.1.3), encoded by NZ_AP017367_1_2399742_2401505.
- ATP [cytosol] + CoA [cytosol] + H+ [extracellular space] + ddca [extracellular space] -> PPi [cytosol] + 2 H+ [cytosol] + AMP [cytosol] + Lauroyl-CoA [cytosol]. fatty-acid-CoA ligase (dodecanoate transport via vectoral Co-A coupling) (EC 6.2.1.2, 6.2.1.3), encoded by NZ_AP017367_1_2399742_2401505.
- ATP [cytosol] + CoA [cytosol] + H+ [extracellular space] + Myristic acid [extracellular space] -> PPi [cytosol] + 2 H+ [cytosol] + AMP [cytosol] + Myristoyl-CoA [cytosol]. fatty-acid-CoA ligase (tetradecanoate transport via vectoral Co-A coupling) (EC 6.2.1.2, 6.2.1.3), encoded by NZ_AP017367_1_2399742_2401505.
- ATP [cytosol] + CoA [cytosol] + H+ [extracellular space] + tetradecenoate [extracellular space] -> PPi [cytosol] + H+ [cytosol] + AMP [cytosol] + Tetradecenoyl-CoA [cytosol]. fatty-acid-CoA ligase (tetradecenoate transport via vectoral Co-A coupling) (EC 6.2.1.2, 6.2.1.3), encoded by NZ_AP017367_1_2399742_2401505.
- ATP [cytosol] + CoA [cytosol] + H+ [extracellular space] + Palmitate [extracellular space] -> PPi [cytosol] + 2 H+ [cytosol] + AMP [cytosol] + Palmitoyl-CoA [cytosol]. fatty-acid-CoA ligase (hexadecanoate transport via vectoral Co-A coupling) (EC 6.2.1.2, 6.2.1.3), encoded by NZ_AP017367_1_2399742_2401505.
- ATP [cytosol] + CoA [cytosol] + H+ [extracellular space] + hexadecenoate [extracellular space] -> PPi [cytosol] + H+ [cytosol] + AMP [cytosol] + Hexadecenoyl-CoA [cytosol]. fatty-acid-CoA ligase (hexadecenoate transport via vectoral Co-A coupling) (EC 6.2.1.2, 6.2.1.3), encoded by NZ_AP017367_1_2399742_2401505.
- ATP [cytosol] + CoA [cytosol] + H+ [extracellular space] + ocdca [extracellular space] -> PPi [cytosol] + 2 H+ [cytosol] + AMP [cytosol] + strcoa [cytosol]. fatty-acid-CoA ligase (octadecanoate transport via vectoral Co-A coupling) (EC 6.2.1.2, 6.2.1.3), encoded by NZ_AP017367_1_2399742_2401505.
- ATP [cytosol] + CoA [cytosol] + H+ [extracellular space] + octadecenoate [extracellular space] -> PPi [cytosol] + H+ [cytosol] + AMP [cytosol] + Octadecenoyl-CoA [cytosol]. fatty-acid-CoA ligase (octadecenoate transport via vectoral Co-A coupling) (EC 6.2.1.2, 6.2.1.3), encoded by NZ_AP017367_1_2399742_2401505.
- ATP [cytosol] + CoA [cytosol] + H+ [extracellular space] + Hexanoate [extracellular space] -> PPi [cytosol] + 2 H+ [cytosol] + AMP [cytosol] + Hexanoyl-CoA [cytosol]. fatty-acid-CoA ligase (hexanoate transport via vectoral Co-A coupling) (EC 6.2.1.2, 6.2.1.3), encoded by NZ_AP017367_1_2399742_2401505.
- ATP [cytosol] + CoA [cytosol] + H+ [extracellular space] + octanoate [extracellular space] -> PPi [cytosol] + 2 H+ [cytosol] + AMP [cytosol] + Octanoyl-CoA [cytosol]. fatty-acid-CoA ligase (octanoate transport via vectoral Co-A coupling) (EC 6.2.1.2, 6.2.1.3), encoded by NZ_AP017367_1_2399742_2401505.
- ATP + CoA + octadecynoate -> PPi + AMP + Octadecynoyl-CoA in the cytosol. fatty-acid--CoA ligase (octadecynoate) (EC 6.2.1.2, 6.2.1.3), encoded by NZ_AP017367_1_2399742_2401505.
- H2O + Octadecanoyl-ACP -> H+ + ACP + ocdca in the cytosol. fatty-acyl-ACP hydrolase (EC 3.1.2.14), no gene assigned.
- ATP + CoA + ocdca -> PPi + H+ + AMP + strcoa in the cytosol. acyl-coenzyme A ligase (EC 6.2.1.2, 6.2.1.3), encoded by NZ_AP017367_1_2399742_2401505. MetaNetX MNXR99164.
- ATP + CoA + Fatty acid (Iso-C16:1) <-> PPi + H+ + AMP + Iso-C16:1 CoA in the cytosol. fatty-acid--CoA ligase (Iso-C16:1) (EC 6.2.1.2, 6.2.1.3), encoded by NZ_AP017367_1_2399742_2401505.
- ATP + CoA + Fatty acid (Anteiso-C17:1) <-> PPi + H+ + AMP + Anteiso-C17:1 CoA in the cytosol. fatty-acid--CoA ligase (anteiso-C17:1) (EC 6.2.1.2, 6.2.1.3), encoded by NZ_AP017367_1_2399742_2401505.
- ATP + CoA + Fatty acid (Iso-C17:1) <-> PPi + H+ + AMP + Iso-C17:1 CoA in the cytosol. fatty-acid--CoA ligase (Iso-C17:1) (EC 6.2.1.2, 6.2.1.3), encoded by NZ_AP017367_1_2399742_2401505.
- ATP + CoA + fa1 -> PPi + AMP + Iso-C14:0 CoA in the cytosol. fatty-acid--CoA ligase (Iso-C14:0) (EC 6.2.1.2, 6.2.1.3), encoded by NZ_AP017367_1_2399742_2401505.
- ATP + CoA + fa4 -> PPi + AMP + Anteiso-C15:0 CoA in the cytosol. fatty-acid--CoA ligase (anteiso-C15:0) (EC 6.2.1.2, 6.2.1.3), encoded by NZ_AP017367_1_2399742_2401505.
- ATP + CoA + fa3 -> PPi + AMP + Iso-C15:0 CoA in the cytosol. fatty-acid--CoA ligase (Iso-C15:0) (EC 6.2.1.2, 6.2.1.3), encoded by NZ_AP017367_1_2399742_2401505.
- ATP + CoA + fa6 -> PPi + AMP + Iso-C16:0 CoA in the cytosol. fatty-acid--CoA ligase (Iso-C16:0) (EC 6.2.1.2, 6.2.1.3), encoded by NZ_AP017367_1_2399742_2401505.
- ATP + CoA + fa11 -> PPi + AMP + Iso-C17:0 CoA in the cytosol. fatty-acid--CoA ligase (Iso-C17:0) (EC 6.2.1.2, 6.2.1.3), encoded by NZ_AP017367_1_2399742_2401505.
- ATP + CoA + Oleate -> PPi + H+ + AMP + cis-octadec-9-enoyl-coa in the cytosol. acyl coa transferase (c18:1(c9)) (EC 6.2.1.2, 6.2.1.3), encoded by NZ_AP017367_1_2399742_2401505. MetaNetX MNXR122919.
- 12 H+ + 8 NADPH + 4 Malonyl-acyl-carrierprotein- + Iso-C6:0 ACP -> 4 H2O + 4 CO2 + 8 NADP + 4 ACP + Iso-C14:0 ACP in the cytosol. b-ketoacyl synthetase (Iso-C14:0) (EC 2.3.1.179, 2.3.1.41), encoded by NZ_AP017367_1_3902520_3903743.
- 12 H+ + 8 NADPH + 4 Malonyl-acyl-carrierprotein- + Iso-C7:0 ACP -> 4 H2O + 4 CO2 + 8 NADP + 4 ACP + iso-C15:0 ACP in the cytosol. b-ketoacyl synthetase (Iso-C15:0) (EC 2.3.1.179, 2.3.1.41), encoded by NZ_AP017367_1_3902520_3903743.
- 15 H+ + 10 NADPH + 5 Malonyl-acyl-carrierprotein- + Fatty Acid (n-C5:0 ACP) -> 5 H2O + 5 CO2 + 10 NADP + 5 ACP + pentadecanoyl-ACP (n-C15:0ACP) in the cytosol. b-ketoacyl synthetase (C15:0) (EC 2.3.1.179, 2.3.1.41), encoded by NZ_AP017367_1_3902520_3903743.
- 15 H+ + 10 NADPH + 5 Malonyl-acyl-carrierprotein- + Iso-C6:0 ACP -> 5 H2O + 5 CO2 + 10 NADP + 5 ACP + Iso-C16:0 ACP in the cytosol. b-ketoacyl synthetase (Iso-C16:0) (EC 2.3.1.179, 2.3.1.41), encoded by NZ_AP017367_1_3902520_3903743.
- 18 H+ + 12 NADPH + 6 Malonyl-acyl-carrierprotein- + Fatty Acid (n-C5:0 ACP) -> 6 H2O + 6 CO2 + 12 NADP + 6 ACP + heptadecanoyl-ACP (n-C17:0ACP) in the cytosol. b-ketoacyl synthetase (C17:0) (EC 2.3.1.179, 2.3.1.41), encoded by NZ_AP017367_1_3902520_3903743.
- H+ + Malonyl-acyl-carrierprotein- -> CO2 + Acetyl-ACP in the cytosol. MALONYL-ACPDECARBOX-RXN (EC 2.3.1.179, 2.3.1.41), encoded by NZ_AP017367_1_3902520_3903743.
- H+ + Malonyl-acyl-carrierprotein- + Acetyl-ACP -> CO2 + Acetoacetyl-ACP + ACP in the cytosol. Acyl-[acyl-carrier-protein]:malonyl-[acyl-carrier-protein] C-acyltransferase (decarboxylating) (EC 2.3.1.179, 2.3.1.41), encoded by NZ_AP017367_1_3902520_3903743 or NZ_AP017367_1_648663_650432 or NZ_AP017367_1_808403_807441. KEGG R04355; MetaNetX MNXR100912.
- H2O + Stearoyl-[acyl-carrier protein] -> H+ + ACP + ocdca in the cytosol. RXN-9548 (EC 3.1.2.14), no gene assigned.

Subsystem: PWY-8279